One subsystem of KBase model GCF_000006945.2, a genome-scale metabolic model of Salmonella enterica subsp. enterica serovar Typhimurium str. LT2: 13 reactions and 9 genes.
The model file names no subsystems; reactions are grouped by the subsystem or pathway that their identifiers have in BiGG, VMH, KEGG or MetaCyc, so a group may be only a fragment of its pathway.

1. dimethyallyl diphosphate:NADP+ oxidoreductase, EC 1.17.1.2
   NADPH + H+ + 1-Hydroxy-2-methyl-2-butenyl 4-diphosphate => H2O + NADP + DMAPP  (cytosol)
   Genes: lytB

2. Isopentenyl-diphosphate delta3-delta2-isomerase, EC 5.3.3.2
   Isopentenyldiphosphate <=> DMAPP  (cytosol)
   Genes: idi

3. Dimethylallyl-diphosphate:isopentenyl-diphosphate, EC 2.5.1.1
   Isopentenyldiphosphate + DMAPP => PPi + H+ + Geranyldiphosphate  (cytosol)
   Genes: ispB and ispA

4. Geranyl-diphosphate:isopentenyl-diphosphate geranyltrans-transferase, EC 2.5.1.10
   Isopentenyldiphosphate + Geranyldiphosphate => PPi + H+ + Farnesyldiphosphate  (cytosol)
   Genes: ispB and ispA

5. trans,trans-Farnesyl-diphosphate:isopentenyl-diphosphate farnesyltranstransferase, EC 2.5.1.29
   Isopentenyldiphosphate + Farnesyldiphosphate => PPi + H+ + Geranylgeranyl diphosphate  (cytosol)
   Genes: ispB

6. Undecaprenyl diphosphate synthase, EC 2.5.1.31
   8 Isopentenyldiphosphate + Farnesyldiphosphate <=> 8 PPi + 8 H+ + Bactoprenyl diphosphate  (cytosol)
   Genes: uppS

7. 1-Deoxy-D-xylulose-5-phosphate isomeroreductase, EC 1.1.1.267
   NADP + 2-C-methyl-D-erythritol4-phosphate <=> NADPH + H+ + 1-deoxy-D-xylulose5-phosphate  (cytosol)
   Genes: dxr

8. 1-hydroxy-2-methyl-2-(E)-butenyl 4-diphosphate reductase (dmpp), EC 1.17.1.2
   NADH + H+ + 1-Hydroxy-2-methyl-2-butenyl 4-diphosphate => H2O + NAD + DMAPP  (cytosol)
   Genes: lytB

9. isopentenyl-diphosphate:NAD+ oxidoreductase, EC 1.17.1.2
   NADH + H+ + 1-Hydroxy-2-methyl-2-butenyl 4-diphosphate => H2O + NAD + Isopentenyldiphosphate  (cytosol)
   Genes: lytB

10. CTP: 2-C-Methyl-D-erythritol 4-phosphate cytidylyltransferase, EC 2.7.7.60
   CTP + 2-C-methyl-D-erythritol4-phosphate <=> PPi + 4--cytidine5-diphospho-2-C-methyl-D-erythritol  (cytosol)
   Genes: ispD

11. ATP:4-(Cytidine 5'-diphospho)-2-C-methyl-D-erythritol 2-phosphotransferase, EC 2.7.1.148
   ATP + 4--cytidine5-diphospho-2-C-methyl-D-erythritol <=> ADP + H+ + 2-phospho-4--cytidine5-diphospho-2-C-methyl-D-erythritol  (cytosol)
   Genes: ipk

12. 2-Phospho-4-(cytidine 5'-diphospho)-2-C-methyl-D-erythritol CMP-lyase (cyclizing), EC 4.6.1.12
   2-phospho-4--cytidine5-diphospho-2-C-methyl-D-erythritol <=> CMP + 2-C-methyl-D-erythritol2-4-cyclodiphosphate  (cytosol)
   Genes: ispF

13. isopentenyl-diphosphate:NAD(P)+ oxidoreductase, EC 1.17.1.2
   NADPH + H+ + 1-Hydroxy-2-methyl-2-butenyl 4-diphosphate => H2O + NADP + Isopentenyldiphosphate  (cytosol)
   Genes: lytB

Subsystem: Terpenoid backbone biosynthesis